Cardiolipin Biosynthesis CL(18:1(9Z)/18:4(6Z,9Z,12Z,15Z)/14:0/22:6(4Z,7Z,10Z,13Z,16Z,19Z)) (SMP0292399)

Organism: Mus musculus
Category: Metabolite Pathway / Metabolic

Reactions among these elements:
1. Dihydroxyacetone phosphate + NADH => Glycerol 3-phosphate + NAD; catalyst: Glycerol-3-phosphate dehydrogenase [NAD(+)], cytoplasmic (Gpd1)
2. Oleoyl-CoA + Glycerol 3-phosphate => Coenzyme A + LysoPA(18:1(9Z)/0:0); catalyst: Glycerol-3-phosphate acyltransferase (Gpam), glycerol-3-phosphate acyltransferase
3. LysoPA(18:1(9Z)/0:0) + Stearidonoyl-CoA => Coenzyme A + PA(18:1(9Z)/18:4(6Z,9Z,12Z,15Z)); catalyst: 1-Acyl-sn-glycerol-3-phosphate acyltransferase epsilon

Proteins:
Glycerol-3-phosphate dehydrogenase [NAD(+)], cytoplasmic (Gpd1, P13707); Glycerol-3-phosphate dehydrogenase [NAD(+)], cytoplasmic (Gpd1, Q5DTS5); 1-Acyl-sn-glycerol-3-phosphate acyltransferase epsilon (Agpat5, Q9D1E8); 1-acyl-sn-glycerol-3-phosphate acyltransferase epsilon (Agpat5, Q8CGN6); Phosphatidate cytidylyltransferase 2 (Cds2, Q99L43); Phosphatidate cytidylyltransferase 2 (Cds2, Q6NSU1); CDP-diacylglycerol--glycerol-3-phosphate 3-phosphatidyltransferase, mitochondrial (Pgs1, Q8BHF7); CDP-diacylglycerol--glycerol-3-phosphate 3-phosphatidyltransferase, mitochondrial (Pgs1, Q8R4R7); Phosphatidylglycerophosphatase and protein-tyrosine phosphatase 1 (Ptpmt1, Q66GT5); Phosphatidylglycerophosphatase and protein-tyrosine phosphatase 1 (Ptpmt1, Q9D622); Glycerol-3-phosphate acyltransferase; Cardiolipin synthase

Genes in the diagram:
Gpam, Crls1

Metabolites:
Coenzyme A; Cytidine monophosphate; Cytidine triphosphate; Dihydroxyacetone phosphate; Glycerol 3-phosphate; Hydrogen Ion; LysoPA(18:1(9Z)/0:0); NAD; NADH; Oleoyl-CoA; PA(18:1(9Z)/18:4(6Z,9Z,12Z,15Z)); PG(16:0/16:0); Phosphate; Pyrophosphate; Stearidonoyl-CoA; Water

Description:
Cardiolipin (CL) is an important component of the inner mitochondrial membrane where it constitutes about 20% of the total lipid composition. It is essential for the optimal function of numerous enzymes that are involved in mitochondrial energy metabolism (Wikipedia). Cardiolipin biosynthesis occurs mainly in the mitochondria, but there also exists an alternative synthesis route for CDP-diacylglycerol that takes place in the endoplasmic reticulum. This second route may supplement this pathway. All membrane-localized enzymes are coloured dark green in the image. First, dihydroxyacetone phosphate (or glycerone phosphate) from glycolysis is used by the cytosolic enzyme glycerol-3-phosphate dehydrogenase [NAD(+)] to synthesize sn-glycerol 3-phosphate. Second, the mitochondrial outer membrane enzyme glycerol-3-phosphate acyltransferase esterifies an acyl-group to the sn-1 position of sn-glycerol 3-phosphate to form 1-acyl-sn-glycerol 3-phosphate (lysophosphatidic acid or LPA). Third, the enzyme 1-acyl-sn-glycerol-3-phosphate acyltransferase converts LPA into phosphatidic acid (PA or 1,2-diacyl-sn-glycerol 3-phosphate) by esterifying an acyl-group to the sn-2 position of the glycerol backbone. PA is then transferred to the inner mitochondrial membrane to continue cardiolipin synthesis. Fourth, magnesium-dependent phosphatidate cytidylyltransferase catalyzes the conversion of PA into CDP-diacylglycerol. Fifth, CDP-diacylglycerol--glycerol-3-phosphate 3-phosphatidyltransferase synthesizes phosphatidylglycerophosphate (PGP). Sixth, phosphatidylglycerophosphatase and protein-tyrosine phosphatase dephosphorylates PGP to form phosphatidylglycerol (PG). Last, cardiolipin synthase catalyzes the synthesis of cardiolipin by transferring a phosphatidyl group from a second CDP-diacylglycerol to PG. It requires a divalent metal cation cofactor.

References:
PMID 3027100, PMID 3755721, PMID 3015943, PMID 1721057, PMID 16682971, PMID 16141072